# Porphyrin metabolism - Sphingopyxis sp. QXT-31
KEGG pathway sphq00860
Organism: Sphingopyxis sp. QXT-31 (Prokaryotes > Bacteria > Alphaproteobacteria > Sphingopyxis)
Derived from the reference map by orthology, which does not show that the pathway is active here.
Class: Metabolism > Metabolism of cofactors and vitamins

Porphyrins are a group of chemical compounds with the backbone ring structure consisting of four linked pyrrole units. Metal complexes of porphyrins, as well as those of corrinoids with the one-carbon shorter ring structure, play important biological roles. They include iron-containing heme, magnesium-containing chlorophyll, nickel-containing coenzyme F430 and cobalt-containing cobamide (such as vitamin B12 coenzyme) as shown in this map.

Cobalamin biosynthesis, cobyrinate a,c-diamide => cobalamin (module M00122, complete in this genome)
(1) Cob(II)yrinate a,c diamide => Adenosyl cobyrinate a,c diamide. 2 ATP + 2 Cob(II)yrinate a,c diamide + [Reduced NADPH---hemoprotein reductase] <=> 2 Triphosphate + 2 Adenosyl cobyrinate a,c diamide + [Oxidized NADPH---hemoprotein reductase] (R12184, EC 2.5.1.17). Catalysed by cob(I)alamin adenosyltransferase: BWQ93_14630; cob(I)alamin adenosyltransferase: BWQ93_10325.
(2) Adenosyl cobyrinate a,c diamide => Adenosyl cobyrinate hexaamide. Adenosyl cobyrinate a,c diamide + 4 L-Glutamine + 4 ATP + 4 H2O <=> Adenosyl cobyrinate hexaamide + 4 L-Glutamate + 4 Orthophosphate + 4 ADP (R05225, EC 6.3.5.10). Catalysed by adenosylcobyric acid synthase: BWQ93_10385.
(3) Adenosyl cobyrinate hexaamide => Adenosyl cobinamide. ATP + Adenosyl cobyrinate hexaamide + (R)-1-Aminopropan-2-ol <=> ADP + Orthophosphate + Adenosyl cobinamide (R07302, EC 6.3.1.10). Catalysed by cobalamin biosynthesis protein CobC: BWQ93_10375; adenosylcobinamide-phosphate synthase: BWQ93_10380.
(4) Adenosyl cobinamide => Adenosyl cobinamide phosphate. Adenosyl cobinamide + ATP <=> Adenosyl cobinamide phosphate + ADP (R05221, EC 2.7.1.156). Catalysed by adenosylcobinamide kinase / adenosylcobinamide-phosphate guanylyltransferase: BWQ93_10390. Alternatively: Adenosyl cobinamide + GTP <=> Adenosyl cobinamide phosphate + GDP (R06558, EC 2.7.1.156). Catalysed by adenosylcobinamide kinase / adenosylcobinamide-phosphate guanylyltransferase: BWQ93_10390.
- Alternative to steps 3-4: Adenosyl cobyrinate hexaamide => Adenosyl cobinamide phosphate. Adenosyl cobyrinate hexaamide + D-1-Aminopropan-2-ol O-phosphate + ATP <=> Adenosyl cobinamide phosphate + ADP + Orthophosphate (R06529, EC 6.3.1.10). Catalysed by cobalamin biosynthesis protein CobC: BWQ93_10375; adenosylcobinamide-phosphate synthase: BWQ93_10380.
(5) Adenosyl cobinamide phosphate => Adenosine-GDP-cobinamide. Adenosyl cobinamide phosphate + GTP <=> Adenosine-GDP-cobinamide + Diphosphate (R05222, EC 2.7.7.62). Catalysed by adenosylcobinamide kinase / adenosylcobinamide-phosphate guanylyltransferase: BWQ93_10390.
(6) New starting compound: Dimethylbenzimidazole => N1-(5-Phospho-alpha-D-ribosyl)-5,6-dimethylbenzimidazole. Nicotinate D-ribonucleotide + Dimethylbenzimidazole <=> Nicotinate + N1-(5-Phospho-alpha-D-ribosyl)-5,6-dimethylbenzimidazole + H+ (R04148, EC 2.4.2.21). Catalysed by nicotinate-nucleotide--dimethylbenzimidazole phosphoribosyltransferase: BWQ93_10360.
(7) N1-(5-Phospho-alpha-D-ribosyl)-5,6-dimethylbenzimidazole => alpha-Ribazole. N1-(5-Phospho-alpha-D-ribosyl)-5,6-dimethylbenzimidazole + H2O <=> alpha-Ribazole + Orthophosphate (R04594, EC 3.1.3.73). Catalysed by alpha-ribazole phosphatase: BWQ93_10365.
(8) Adenosine-GDP-cobinamide + alpha-Ribazole => Cobamide coenzyme. Cobamide coenzyme + GMP <=> Adenosine-GDP-cobinamide + alpha-Ribazole (R05223, EC 2.7.8.26). Catalysed by adenosylcobinamide-GDP ribazoletransferase: BWQ93_10370.

Heme biosynthesis, plants and bacteria, glutamate => heme (module M00121, partly present)
(1) L-Glutamate => L-Glutamyl-tRNA(Glu). tRNA(Glu) + L-Glutamate + ATP <=> L-Glutamyl-tRNA(Glu) + Diphosphate + AMP (R05578, EC 6.1.1.17). Catalysed by glutamyl-tRNA synthetase: BWQ93_07755, BWQ93_16310.
(2) L-Glutamyl-tRNA(Glu) => (S)-4-Amino-5-oxopentanoate. Reaction R04109. No gene is listed for this step.
(3) (S)-4-Amino-5-oxopentanoate => 5-Aminolevulinate. Reaction R02272. No gene is listed for this step.
(4) 5-Aminolevulinate => Porphobilinogen. 2 5-Aminolevulinate <=> Porphobilinogen + 2 H2O (R00036, EC 4.2.1.24). Catalysed by porphobilinogen synthase: BWQ93_13355.
(5) Porphobilinogen => Hydroxymethylbilane. 4 Porphobilinogen + H2O <=> Hydroxymethylbilane + 4 Ammonia (R00084, EC 2.5.1.61). Catalysed by hydroxymethylbilane synthase: BWQ93_15790.
(6) Hydroxymethylbilane => Uroporphyrinogen III. Hydroxymethylbilane <=> Uroporphyrinogen III + H2O (R03165, EC 4.2.1.75). Catalysed by uroporphyrinogen-III synthase: BWQ93_15785.
(7) Uroporphyrinogen III => Coproporphyrinogen III. Uroporphyrinogen III <=> Coproporphyrinogen III + 4 CO2 (R03197, EC 4.1.1.37). Catalysed by uroporphyrinogen decarboxylase: BWQ93_15950.
(8) Coproporphyrinogen III => Protoporphyrinogen IX. Coproporphyrinogen III + Oxygen <=> Protoporphyrinogen IX + 2 CO2 + 2 H2O (R03220, EC 1.3.3.3). Catalysed by coproporphyrinogen III oxidase: BWQ93_04730.
(9) Protoporphyrinogen IX => Protoporphyrin. Protoporphyrinogen IX + 3 Acceptor <=> Protoporphyrin + 3 Reduced acceptor (R12605, EC 1.3.99.-). Catalysed by protoporphyrinogen IX oxidase: BWQ93_15945.
(10) Protoporphyrin => Heme. Protoporphyrin + Fe2+ <=> Heme + 2 H+ (R00310, EC 4.98.1.1). Catalysed by protoporphyrin/coproporphyrin ferrochelatase: BWQ93_17935.

Siroheme biosynthesis, glutamyl-tRNA => siroheme (module M00846, partly present)
(1) L-Glutamyl-tRNA(Glu) => (S)-4-Amino-5-oxopentanoate. Reaction R04109. No gene is listed for this step.
(2) (S)-4-Amino-5-oxopentanoate => 5-Aminolevulinate. Reaction R02272. No gene is listed for this step.
(3) 5-Aminolevulinate => Porphobilinogen. Reaction R00036 (BWQ93_13355), as in step 4 of module M00121.
(4) Porphobilinogen => Hydroxymethylbilane. Reaction R00084 (BWQ93_15790), as in step 5 of module M00121.
(5) Hydroxymethylbilane => Uroporphyrinogen III. Reaction R03165 (BWQ93_15785), as in step 6 of module M00121.
(6) Uroporphyrinogen III => Precorrin 2. 2 S-Adenosyl-L-methionine + Uroporphyrinogen III <=> 2 S-Adenosyl-L-homocysteine + Precorrin 2 (R03194, EC 2.1.1.107). Catalysed by uroporphyrin-III C-methyltransferase / precorrin-2 dehydrogenase / sirohydrochlorin ferrochelatase: BWQ93_19110; uroporphyrin-III C-methyltransferase: BWQ93_03720.
(7) Precorrin 2 => Sirohydrochlorin. Precorrin 2 + NAD+ <=> Sirohydrochlorin + NADH + H+ (R03947, EC 1.3.1.76). Catalysed by uroporphyrin-III C-methyltransferase / precorrin-2 dehydrogenase / sirohydrochlorin ferrochelatase: BWQ93_19110.
(8) Sirohydrochlorin => Siroheme. Siroheme + 2 H+ <=> Fe2+ + Sirohydrochlorin (R02864, EC 4.99.1.4). Catalysed by uroporphyrin-III C-methyltransferase / precorrin-2 dehydrogenase / sirohydrochlorin ferrochelatase: BWQ93_19110.

Further reactions
- Hydrogenobyrinate a,c diamide => Cob(II)yrinate a,c diamide. Hydrogenobyrinate a,c diamide + Cobalt ion + ATP + H2O <=> Cob(II)yrinate a,c diamide + Orthophosphate + ADP + H+ (R05227, EC 6.6.1.2). Catalysed by cobaltochelatase CobS: BWQ93_20030; cobaltochelatase CobT: BWQ93_20005.
- Coproporphyrin III => Fe-coproporphyrin III. Fe-coproporphyrin III + 2 H+ <=> Coproporphyrin III + Fe2+ (R11329, EC 4.99.1.9). Catalysed by protoporphyrin/coproporphyrin ferrochelatase: BWQ93_17935.
- Glycine => 5-Aminolevulinate. Succinyl-CoA + Glycine <=> 5-Aminolevulinate + CoA + CO2 (R00830, EC 2.3.1.37). Catalysed by 5-aminolevulinate synthase: BWQ93_07480.
- Cob(I)yrinate a,c diamide => Adenosyl cobyrinate a,c diamide. Cob(I)yrinate a,c diamide + ATP <=> Adenosyl cobyrinate a,c diamide + Triphosphate (R05220, EC 2.5.1.17). Catalysed by cob(I)alamin adenosyltransferase: BWQ93_14630; cob(I)alamin adenosyltransferase: BWQ93_10325.
- Uroporphyrinogen I => Coproporphyrinogen I. Uroporphyrinogen I <=> Coproporphyrinogen I + 4 CO2 (R04972, EC 4.1.1.37). Catalysed by uroporphyrinogen decarboxylase: BWQ93_15950.
- Fe2+ => Fe3+. Oxygen + 4 Fe2+ + 4 H+ <=> 4 Fe3+ + 2 H2O (R00078, EC 1.16.3.1). Catalysed by bacterioferritin: BWQ93_18930.
- Heme => Heme O. Heme + H2O + trans,trans-Farnesyl diphosphate <=> Heme O + Diphosphate (R07411, EC 2.5.1.141). Catalysed by heme o synthase: BWQ93_08600.
- Cob(I)alamin => Cobamide coenzyme. ATP + Cob(I)alamin <=> Triphosphate + Cobamide coenzyme (R01492, EC 2.5.1.17). Catalysed by cob(I)alamin adenosyltransferase: BWQ93_14630; cob(I)alamin adenosyltransferase: BWQ93_10325.
- Cobinamide => Adenosyl cobinamide. ATP + Cobinamide <=> Triphosphate + Adenosyl cobinamide (R07268, EC 2.5.1.17). Catalysed by cob(I)alamin adenosyltransferase: BWQ93_14630; cob(I)alamin adenosyltransferase: BWQ93_10325.

Other genes on the map
- BWQ93_11385: heme

Modules complete in this genome
- Cobalamin biosynthesis, cobyrinate a,c-diamide => cobalamin (M00122)
